Exchange and demand reactions in an organism or community that the file does not name
Subsystem of Glutamicibacter_sp_S1_bc1_testmultiplegenomes (TheMEMOLab/SalmonMicrobialGenomeAtlas_SMGA), a genome-scale metabolic model of an organism or community that the file does not name. It holds 5 reactions.

Boundary reactions, extracellular space, both ways: Methane; L Cystine; Enterochelin; Fe(III)dicitrate; Fe-enterobactin.